A KEGG organism pathway
Organism: Metabacillus sediminis (Prokaryotes > Bacteria > Bacilli > Metabacillus)
The steps and any description are KEGG's general ones. This genome's genes are matched to them by orthology.
Only part of this genome's gene assignments is listed here.

[Reaction sequence 1 (genes listed for only part of it)]
1) Acetyl-[acyl-carrier protein] + Malonyl-[acyl-carrier protein] => Acetoacetyl-[acp]. Acetyl-[acyl-carrier protein] + Malonyl-[acyl-carrier protein] <=> Acetoacetyl-[acp] + CO2 + Acyl-carrier protein (R04355, EC 2.3.1.179). Catalysed by 3-oxoacyl-[acyl-carrier-protein] synthase II: fabF (WCV65_04875), fabF (WCV65_06670).
2) Acetoacetyl-[acp] => (3R)-3-Hydroxybutanoyl-[acyl-carrier protein]. Reaction R04533.
3) (3R)-3-Hydroxybutanoyl-[acyl-carrier protein] => But-2-enoyl-[acyl-carrier protein]. (3R)-3-Hydroxybutanoyl-[acyl-carrier protein] <=> But-2-enoyl-[acyl-carrier protein] + H2O (R04428, EC 4.2.1.59). Catalysed by 3-hydroxyacyl-[acyl-carrier-protein] dehydratase: fabZ (WCV65_19630).
4) But-2-enoyl-[acyl-carrier protein] => Butyryl-[acp]. Butyryl-[acp] + NAD+ <=> But-2-enoyl-[acyl-carrier protein] + NADH + H+ (R04429, EC 1.3.1.9). Catalysed by enoyl-[acyl-carrier protein] reductase I: fabI (WCV65_06865). Alternatively: Butyryl-[acp] + NADP+ <=> But-2-enoyl-[acyl-carrier protein] + NADPH + H+ (R04430, EC 1.3.1.10, 1.3.1.104). Catalysed by enoyl-[acyl-carrier protein] reductase I: fabI; enoyl-[acyl-carrier protein] reductase III: fabL (WCV65_04385).
5) Butyryl-[acp] + Malonyl-[acyl-carrier protein] => 3-Oxohexanoyl-[acp]. Butyryl-[acp] + Malonyl-[acyl-carrier protein] <=> 3-Oxohexanoyl-[acp] + CO2 + Acyl-carrier protein (R04952, EC 2.3.1.179). Catalysed by 3-oxoacyl-[acyl-carrier-protein] synthase II: fabF.
6) 3-Oxohexanoyl-[acp] => (3R)-3-Hydroxyhexanoyl-[acyl-carrier protein]. Reaction R04953.
7) (3R)-3-Hydroxyhexanoyl-[acyl-carrier protein] => trans-Hex-2-enoyl-[acp]. (3R)-3-Hydroxyhexanoyl-[acyl-carrier protein] <=> trans-Hex-2-enoyl-[acp] + H2O (R04954, EC 4.2.1.59). Catalysed by 3-hydroxyacyl-[acyl-carrier-protein] dehydratase: fabZ.
8) trans-Hex-2-enoyl-[acp] => Hexanoyl-[acp]. Hexanoyl-[acp] + NAD+ <=> trans-Hex-2-enoyl-[acp] + NADH + H+ (R04955, EC 1.3.1.9). Catalysed by enoyl-[acyl-carrier protein] reductase I: fabI. Alternatively: Hexanoyl-[acp] + NADP+ <=> trans-Hex-2-enoyl-[acp] + NADPH + H+ (R04956, EC 1.3.1.10, 1.3.1.104). Catalysed by enoyl-[acyl-carrier protein] reductase I: fabI; enoyl-[acyl-carrier protein] reductase III: fabL.
9) Hexanoyl-[acp] + Malonyl-[acyl-carrier protein] => 3-Oxooctanoyl-[acp]. Hexanoyl-[acp] + Malonyl-[acyl-carrier protein] <=> 3-Oxooctanoyl-[acp] + CO2 + Acyl-carrier protein (R04957, EC 2.3.1.179). Catalysed by 3-oxoacyl-[acyl-carrier-protein] synthase II: fabF.
10) 3-Oxooctanoyl-[acp] => (3R)-3-Hydroxyoctanoyl-[acyl-carrier protein]. Reaction R04536.
11) (3R)-3-Hydroxyoctanoyl-[acyl-carrier protein] => trans-Oct-2-enoyl-[acp]. (3R)-3-Hydroxyoctanoyl-[acyl-carrier protein] <=> trans-Oct-2-enoyl-[acp] + H2O (R04537, EC 4.2.1.59). Catalysed by 3-hydroxyacyl-[acyl-carrier-protein] dehydratase: fabZ.
12) trans-Oct-2-enoyl-[acp] => Octanoyl-[acp]. Octanoyl-[acp] + NAD+ <=> trans-Oct-2-enoyl-[acp] + NADH + H+ (R04958, EC 1.3.1.9). Catalysed by enoyl-[acyl-carrier protein] reductase I: fabI. Alternatively: Octanoyl-[acp] + NADP+ <=> trans-Oct-2-enoyl-[acp] + NADPH + H+ (R04959, EC 1.3.1.10, 1.3.1.104). Catalysed by enoyl-[acyl-carrier protein] reductase I: fabI; enoyl-[acyl-carrier protein] reductase III: fabL.
13) Octanoyl-[acp] + Malonyl-[acyl-carrier protein] => 3-Oxodecanoyl-[acp]. Octanoyl-[acp] + Malonyl-[acyl-carrier protein] <=> 3-Oxodecanoyl-[acp] + CO2 + Acyl-carrier protein (R04960, EC 2.3.1.179). Catalysed by 3-oxoacyl-[acyl-carrier-protein] synthase II: fabF.
14) 3-Oxodecanoyl-[acp] => (3R)-3-Hydroxydecanoyl-[acyl-carrier protein]. Reaction R04534.
15) (3R)-3-Hydroxydecanoyl-[acyl-carrier protein] => trans-Dec-2-enoyl-[acp]. (3R)-3-Hydroxydecanoyl-[acyl-carrier protein] <=> trans-Dec-2-enoyl-[acp] + H2O (R04535, EC 4.2.1.59). Catalysed by 3-hydroxyacyl-[acyl-carrier-protein] dehydratase: fabZ.
16) trans-Dec-2-enoyl-[acp] => Decanoyl-[acp]. Decanoyl-[acp] + NAD+ <=> trans-Dec-2-enoyl-[acp] + NADH + H+ (R04961, EC 1.3.1.9). Catalysed by enoyl-[acyl-carrier protein] reductase I: fabI. Alternatively: Decanoyl-[acp] + NADP+ <=> trans-Dec-2-enoyl-[acp] + NADPH + H+ (R04962, EC 1.3.1.10, 1.3.1.104). Catalysed by enoyl-[acyl-carrier protein] reductase I: fabI; enoyl-[acyl-carrier protein] reductase III: fabL.
17) Decanoyl-[acp] + Malonyl-[acyl-carrier protein] => 3-Oxododecanoyl-[acp]. Decanoyl-[acp] + Malonyl-[acyl-carrier protein] <=> 3-Oxododecanoyl-[acp] + CO2 + Acyl-carrier protein (R04963, EC 2.3.1.179). Catalysed by 3-oxoacyl-[acyl-carrier-protein] synthase II: fabF.
18) 3-Oxododecanoyl-[acp] => (3R)-3-Hydroxydodecanoyl-[acyl-carrier protein]. Reaction R04964.
19) (3R)-3-Hydroxydodecanoyl-[acyl-carrier protein] => trans-Dodec-2-enoyl-[acp]. (3R)-3-Hydroxydodecanoyl-[acyl-carrier protein] <=> trans-Dodec-2-enoyl-[acp] + H2O (R04965, EC 4.2.1.59). Catalysed by 3-hydroxyacyl-[acyl-carrier-protein] dehydratase: fabZ.
20) trans-Dodec-2-enoyl-[acp] => Dodecanoyl-[acyl-carrier protein]. Dodecanoyl-[acyl-carrier protein] + NAD+ <=> trans-Dodec-2-enoyl-[acp] + NADH + H+ (R04724, EC 1.3.1.9). Catalysed by enoyl-[acyl-carrier protein] reductase I: fabI. Alternatively: Dodecanoyl-[acyl-carrier protein] + NADP+ <=> trans-Dodec-2-enoyl-[acp] + NADPH + H+ (R04725, EC 1.3.1.10, 1.3.1.104). Catalysed by enoyl-[acyl-carrier protein] reductase I: fabI; enoyl-[acyl-carrier protein] reductase III: fabL.
21) Dodecanoyl-[acyl-carrier protein] + Malonyl-[acyl-carrier protein] => 3-Oxotetradecanoyl-[acp]. Dodecanoyl-[acyl-carrier protein] + Malonyl-[acyl-carrier protein] <=> 3-Oxotetradecanoyl-[acp] + CO2 + Acyl-carrier protein (R04726, EC 2.3.1.179). Catalysed by 3-oxoacyl-[acyl-carrier-protein] synthase II: fabF.
22) 3-Oxotetradecanoyl-[acp] => (3R)-3-Hydroxytetradecanoyl-[acyl-carrier protein]. Reaction R04566.
23) (3R)-3-Hydroxytetradecanoyl-[acyl-carrier protein] => trans-Tetradec-2-enoyl-[acp]. (3R)-3-Hydroxytetradecanoyl-[acyl-carrier protein] <=> trans-Tetradec-2-enoyl-[acp] + H2O (R04568, EC 4.2.1.59). Catalysed by 3-hydroxyacyl-[acyl-carrier-protein] dehydratase: fabZ.
24) trans-Tetradec-2-enoyl-[acp] => Tetradecanoyl-[acp]. Tetradecanoyl-[acp] + NAD+ <=> trans-Tetradec-2-enoyl-[acp] + NADH + H+ (R04966, EC 1.3.1.9). Catalysed by enoyl-[acyl-carrier protein] reductase I: fabI. Alternatively: Tetradecanoyl-[acp] + NADP+ <=> trans-Tetradec-2-enoyl-[acp] + NADPH + H+ (R04967, EC 1.3.1.10, 1.3.1.104). Catalysed by enoyl-[acyl-carrier protein] reductase I: fabI; enoyl-[acyl-carrier protein] reductase III: fabL.
25) Tetradecanoyl-[acp] + Malonyl-[acyl-carrier protein] => 3-Oxohexadecanoyl-[acp]. Tetradecanoyl-[acp] + Malonyl-[acyl-carrier protein] <=> 3-Oxohexadecanoyl-[acp] + CO2 + Acyl-carrier protein (R04968, EC 2.3.1.179). Catalysed by 3-oxoacyl-[acyl-carrier-protein] synthase II: fabF.
26) 3-Oxohexadecanoyl-[acp] => (3R)-3-Hydroxypalmitoyl-[acyl-carrier protein]. Reaction R04543.
27) (3R)-3-Hydroxypalmitoyl-[acyl-carrier protein] => trans-Hexadec-2-enoyl-[acp]. (3R)-3-Hydroxypalmitoyl-[acyl-carrier protein] <=> trans-Hexadec-2-enoyl-[acp] + H2O (R04544, EC 4.2.1.59). Catalysed by 3-hydroxyacyl-[acyl-carrier-protein] dehydratase: fabZ.
28) trans-Hexadec-2-enoyl-[acp] => Hexadecanoyl-[acp]. Hexadecanoyl-[acp] + NAD+ <=> trans-Hexadec-2-enoyl-[acp] + NADH + H+ (R04969, EC 1.3.1.9). Catalysed by enoyl-[acyl-carrier protein] reductase I: fabI. Alternatively: Hexadecanoyl-[acp] + NADP+ <=> trans-Hexadec-2-enoyl-[acp] + NADPH + H+ (R04970, EC 1.3.1.10, 1.3.1.104). Catalysed by enoyl-[acyl-carrier protein] reductase I: fabI; enoyl-[acyl-carrier protein] reductase III: fabL.

[Further reactions]
- trans-Hexadec-2-enoyl-CoA <=> (S)-3-Hydroxyhexadecanoyl-CoA. (S)-3-Hydroxyhexadecanoyl-CoA <=> trans-Hexadec-2-enoyl-CoA + H2O (R04738, EC 4.2.1.17). Catalysed by enoyl-CoA hydratase: WCV65_14805.
- trans-Tetradec-2-enoyl-CoA <=> (S)-3-Hydroxytetradecanoyl-CoA. (S)-3-Hydroxytetradecanoyl-CoA <=> trans-Tetradec-2-enoyl-CoA + H2O (R04740, EC 4.2.1.17). Catalysed by enoyl-CoA hydratase: WCV65_14805.
- 2-trans-Dodecenoyl-CoA <=> (S)-3-Hydroxydodecanoyl-CoA. (S)-3-Hydroxydodecanoyl-CoA <=> 2-trans-Dodecenoyl-CoA + H2O (R04170, EC 4.2.1.17). Catalysed by enoyl-CoA hydratase: WCV65_14805.
- trans-Dec-2-enoyl-CoA <=> (S)-Hydroxydecanoyl-CoA. (S)-Hydroxydecanoyl-CoA <=> trans-Dec-2-enoyl-CoA + H2O (R04744, EC 4.2.1.17). Catalysed by enoyl-CoA hydratase: WCV65_14805.
- trans-Oct-2-enoyl-CoA <=> (S)-3-Hydroxyoctanoyl-CoA. (S)-3-Hydroxyoctanoyl-CoA <=> trans-Oct-2-enoyl-CoA + H2O (R04746, EC 4.2.1.17). Catalysed by enoyl-CoA hydratase: WCV65_14805.
- Crotonoyl-CoA <=> (S)-3-Hydroxybutanoyl-CoA. (S)-3-Hydroxybutanoyl-CoA <=> Crotonoyl-CoA + H2O (R03026, EC 4.2.1.17). Catalysed by enoyl-CoA hydratase: WCV65_14805.
- Acetyl-CoA => Malonyl-CoA. ATP + Acetyl-CoA + HCO3- <=> ADP + Orthophosphate + Malonyl-CoA (R00742, EC 6.4.1.2). Catalysed by acetyl-CoA carboxylase carboxyl transferase subunit beta: accD (WCV65_15045).
- Malonyl-CoA => Malonyl-[acyl-carrier protein]. Malonyl-CoA + Acyl-carrier protein <=> CoA + Malonyl-[acyl-carrier protein] (R01626, EC 2.3.1.39). Catalysed by [acyl-carrier-protein] S-malonyltransferase: fabD (WCV65_09730).
- Hexadecanoic acid => Palmitoyl-CoA. ATP + Hexadecanoic acid + CoA <=> AMP + Palmitoyl-CoA + Diphosphate (R01280, EC 6.2.1.3). Catalysed by long-chain-fatty-acid---CoA ligase: WCV65_03525, WCV65_14815.
- Hexadecanoyl-[acp] => 3-Oxostearoyl-[acp]. Hexadecanoyl-[acp] + Malonyl-[acyl-carrier protein] <=> 3-Oxostearoyl-[acp] + Acyl-carrier protein + CO2 (R07762, EC 2.3.1.179). Catalysed by 3-oxoacyl-[acyl-carrier-protein] synthase II: fabF.
- (3R)-3-Hydroxyoctadecanoyl-[acyl-carrier protein] => (2E)-Octadecenoyl-[acp]. (3R)-3-Hydroxyoctadecanoyl-[acyl-carrier protein] <=> (2E)-Octadecenoyl-[acp] + H2O (R07764, EC 2.3.1.-, 4.2.1.-). Catalysed by 3-hydroxyacyl-[acyl-carrier-protein] dehydratase: fabZ.
- (2E)-Octadecenoyl-[acp] => Octadecanoyl-[acyl-carrier protein]. (2E)-Octadecenoyl-[acp] + NADH + H+ <=> Octadecanoyl-[acyl-carrier protein] + NAD+ (R07765, EC 1.3.1.9). Catalysed by enoyl-[acyl-carrier protein] reductase I: fabI.

This pathway is Fatty acid metabolism - Metabacillus sediminis.
KEGG pathway msee01212
Class: Pathway map

[Modules complete in this genome]
- beta-Oxidation, acyl-CoA synthesis (M00086)
- Fatty acid biosynthesis, elongation (M00083)
- beta-Oxidation (M00087)
